Path2Models BMID000000141540: Glycolysis / Gluconeogenesis
Organism: Moranella endobia (strain PCIT)
22 reactions and 23 genes.
The model assigns no subsystems; reactions are grouped by the KEGG pathway of their KEGG reaction, so a group may be only a fragment of its pathway. Arrows are two-way because the pipeline did not curate directions.

- D-fructofuranose 1,6-bisphosphate(4-) ⇌ D-glyceraldehyde 3-phosphate + glycerone phosphate in the intracellular. D-fructose-1,6-bisphosphate D-glyceraldehyde-3-phosphate-lyase (glycerone-phosphate-forming) (EC 4.1.2.13), encoded by MEPCIT_227 or MetaCyc_GHNJ_234_MONOMER. KEGG R01068, R01070.
- H(+) + NADH(2-) + 3-phosphonato-D-glyceroyl phosphate(4-) ⇌ D-glyceraldehyde 3-phosphate + NAD(+) + phosphate in the intracellular. D-glyceraldehyde-3-phosphate:NAD+ oxidoreductase (phosphorylating) (EC 1.2.1.12, 1.2.1.13, 1.2.1.59), encoded by MEPCIT_049 or MetaCyc_GHNJ_49_MONOMER. KEGG R01061.
- glycerone phosphate ⇌ D-glyceraldehyde 3-phosphate in the intracellular. D-glyceraldehyde-3-phosphate aldose-ketose-isomerase (EC 5.3.1.1), encoded by MEPCIT_279 or MetaCyc_GHNJ_288_MONOMER. KEGG R01015.
- H(+) + 3-phosphonato-D-glyceroyl phosphate(4-) + NADPH ⇌ NADP(+) + D-glyceraldehyde 3-phosphate + phosphate in the intracellular. D-glyceraldehyde-3-phosphate:NADP+ oxidoreductase (phosphorylating) (EC 1.2.1.13, 1.2.1.59), encoded by MEPCIT_049 or MetaCyc_GHNJ_49_MONOMER. KEGG R01063.
- H2O + NADP(+) + D-glyceraldehyde 3-phosphate ⇌ 2 H(+) + 3-phospho-D-glycerate + NADPH in the intracellular. D-glyceraldehyde 3-phosphate:NADP+ oxidoreductase (EC 1.2.1.9), encoded by MetaCyc_GHNJ_49_MONOMER. KEGG R01058.
- 3-phospho-D-glycerate ⇌ 2-phospho-D-glycerate in the intracellular. 2-Phospho-D-glycerate 2,3-phosphomutase (EC 5.4.2.1, 5.4.2.4), encoded by MEPCIT_097 or MetaCyc_GHNJ_100_MONOMER. KEGG R01518.
- H2O + phosphoenolpyruvate ⇌ 2-phospho-D-glycerate in the intracellular. 2-phospho-D-glycerate hydro-lyase (phosphoenolpyruvate-forming) (EC 4.2.1.11), encoded by MEPCIT_202 or MetaCyc_GHNJ_207_MONOMER. KEGG R00658.
- 3-phosphonato-D-glyceroyl phosphate(4-) + ADP ⇌ 3-phospho-D-glycerate + ATP in the intracellular. ATP:3-phospho-D-glycerate 1-phosphotransferase (EC 2.7.2.3), encoded by MEPCIT_226 or MetaCyc_GHNJ_233_MONOMER. KEGG R01512.
- H(+) + NADH(2-) + Enzyme N6-(lipoyl)lysine ⇌ dihydrolipoylprotein + NAD(+) in the intracellular. enzyme N6-(dihydrolipoyl)lysine:NAD+ oxidoreductase (EC 1.8.1.4), encoded by MEPCIT_196 or MEPCIT_194 or MEPCIT_195. KEGG R07618.
- dihydrolipoylprotein + acetyl-CoA(4-) ⇌ CoA + [Dihydrolipoyllysine-residue acetyltransferase] S-acetyldihydrolipoyllysine in the intracellular. acetyl-CoA:enzyme N6-(dihydrolipoyl)lysine S-acetyltransferase (EC 2.3.1.12), encoded by MEPCIT_195 or MEPCIT_194 or MEPCIT_196. KEGG R02569.
- H(+) + [Dihydrolipoyllysine-residue acetyltransferase] S-acetyldihydrolipoyllysine + Thiamine diphosphate ⇌ 2-Hydroxyethyl-ThPP + Enzyme N6-(lipoyl)lysine in the intracellular. R03270 (EC 1.2.4.1), encoded by MEPCIT_194 or MEPCIT_195 or MEPCIT_196. KEGG R03270.
- H(+) + H(+) + pyruvate + Thiamine diphosphate ⇌ CO(2) + 2-Hydroxyethyl-ThPP in the intracellular. pyruvate:thiamin diphosphate acetaldehydetransferase (decarboxylating) (EC 1.2.4.1, 2.2.1.6, 4.1.1.1), encoded by MEPCIT_194 or MEPCIT_195 or MEPCIT_196 or MetaCyc_GHNJ_199_MONOMER. KEGG R00014.
- H(+) + CO(2) + reduced ferredoxin + acetyl-CoA(4-) ⇌ CoA + oxidized ferredoxin + pyruvate in the intracellular. pyruvate:ferredoxin 2-oxidoreductase (CoA-acetylating) (EC 1.2.7.-, 1.2.7.1), encoded by MEPCIT_194 or MEPCIT_195 or MEPCIT_196 or MEPCIT_225. KEGG R01196.
- pyruvate + ATP ⇌ H(+) + ADP + phosphoenolpyruvate in the intracellular. ATP:pyruvate 2-O-phosphotransferase (EC 2.7.1.40), encoded by MEPCIT_131 or MetaCyc_GHNJ_135_MONOMER. KEGG R00200.
- H(+) + NADH(2-) + acetaldehyde ⇌ ethanol + NAD(+) in the intracellular. ethanol:NAD+ oxidoreductase (EC 1.1.1.1, 1.1.1.6, 1.1.1.71, 1.1.1.78), no gene assigned. KEGG R00754.
- H(+) + D-fructofuranose 1,6-bisphosphate(4-) + ADP ⇌ ATP + beta-D-fructofuranose 6-phosphate(2-) in the intracellular. ATP:D-fructose-6-phosphate 1-phosphotransferase (EC 2.7.1.11), encoded by MEPCIT_280 or MetaCyc_GHNJ_289_MONOMER. KEGG R00756, R04779.
- beta-D-fructofuranose 6-phosphate(2-) ⇌ alpha-D-glucose 6-phosphate(2-) in the intracellular. alpha-D-Glucose 6-phosphate ketol-isomerase (EC 5.3.1.9), encoded by MEPCIT_116 or MetaCyc_GHNJ_120_MONOMER. KEGG R02740.
- alpha-D-glucose 6-phosphate(2-) ⇌ beta-D-glucose 6-phosphate(2-) in the intracellular. alpha-D-Glucose 6-phosphate ketol-isomerase (EC 5.1.3.15, 5.3.1.9), encoded by MEPCIT_116. KEGG R02739.
- beta-D-fructofuranose 6-phosphate(2-) ⇌ beta-D-glucose 6-phosphate(2-) in the intracellular. D-glucose-6-phosphate aldose-ketose-isomerase (EC 5.3.1.9), encoded by MEPCIT_116 or MetaCyc_GHNJ_120_MONOMER. KEGG R00771, R03321.
- H2O + D-fructofuranose 1,6-bisphosphate(4-) ⇌ beta-D-fructofuranose 6-phosphate(2-) + phosphate in the intracellular. D-Fructose-1,6-bisphosphate 1-phosphohydrolase (EC 3.1.3.11), encoded by MEPCIT_280. KEGG R00762, R04780.
- H(+) + AMP + D-fructofuranose 1,6-bisphosphate(4-) ⇌ ADP + beta-D-fructofuranose 6-phosphate(2-) in the intracellular. ADP:D-fructose-6-phosphate 1-phosphotransferase (EC 2.7.1.146), encoded by MEPCIT_280. KEGG R05805, R09084.
- H(+) + 2,3-bisphosphonato-D-glycerate(5-) ⇌ 3-phosphonato-D-glyceroyl phosphate(4-) in the intracellular. 3-phospho-D-glycerate 1,2-phosphomutase (EC 5.4.2.1, 5.4.2.4), encoded by MetaCyc_GHNJ_100_MONOMER. KEGG R01662.